One subsystem of 1263003.0 (lanl/friendlyNets), a genome-scale metabolic model of Firmicutes bacterium CAG:129: 16 reactions and 1 gene.
The model file names no subsystems; reactions are grouped by the subsystem or pathway that their identifiers have in BiGG, VMH, KEGG or MetaCyc, so a group may be only a fragment of its pathway.

1. ATP:cobinamide Cobeta-adenosyltransferase, EC 2.5.1.17
   ATP + H+ + Cobinamide -> Triphosphate + Adenosyl cobinamide  (cytosol)

2. Adenosyl cobinamide kinase, EC 2.7.1.156
   Adenosyl cobinamide + ATP -> Adenosyl cobinamide phosphate + ADP + H+  (cytosol)

3. Adenosyl cobinamide phosphate guanyltransferase, EC 2.7.7.62
   GTP + Adenosyl cobinamide phosphate -> Adenosylcobinamide-GDP + PPi + H+  (cytosol)

4. Adenosylcobalamin 5'-phosphate synthase, EC 2.7.8.26
   alpha-Ribazole + Adenosylcobinamide-GDP -> H+ + GMP + Calomide  (cytosol)

5. Nicotinate-nucleotide:dimethylbenzimidazole phospho-D-ribosyltransferase, EC 2.4.2.21
   Nicotinate ribonucleotide + Dimethylbenzimidazole -> H+ + Niacin + alpha-Ribazole 5'-phosphate  (cytosol)

6. alpha-ribazole 5-phosphate phosphatase, EC 3.1.3.73
   alpha-Ribazole 5'-phosphate + H2O -> alpha-Ribazole + Phosphate  (cytosol)

7. 7(1)-hydroxychlorophyll-a:NADP+ oxidoreductase, EC 1.1.1.294
   7(1)-Hydroxychlorophyll a + NADP -> Chlorophyll b + NADPH + H+  (cytosol)

8. L-Glutamate:tRNA(Glu) ligase (AMP-forming), EC 6.1.1.17, 6.1.1.24
   tRNA-Glu + ATP + L-Glutamate -> L-Glutamyl-tRNA-Glu + PPi + AMP + H+  (cytosol)
   Genes: CCZ46399.1 or CCZ46399.1

9. L-glutamate-semialdehyde: NADP+ oxidoreductase(L-glutamyl-tRNA(Glu)-forming), EC 1.2.1.70
   NADPH + H+ + L-Glutamyl-tRNA-Glu -> NADP + L-Glutamate1-semialdehyde + tRNA-Glu  (cytosol)

10. (S)-4-Amino-5-oxopentanoate 4,5-aminomutase, EC 5.4.3.8
   L-Glutamate1-semialdehyde -> 5-Aminolevulinate  (cytosol)

11. 5-aminolevulinate hydro-lyase (adding 5-aminolevulinate and cyclizing; porphobilinogen-forming), EC 4.2.1.24
   2 5-Aminolevulinate -> 2 H2O + H+ + Porphobilinogen  (cytosol)

12. porphobilinogen:(4-[2-carboxyethyl]-3-[carboxymethyl]pyrrol-2-yl)methyltransferase (hydrolysing), EC 2.5.1.61, 4.3.1.8
   4 Porphobilinogen + H2O -> Hydroxymethylbilane + 4 NH3  (cytosol)

13. Hydroxymethylbilane hydro-lyase(cyclizing), EC 4.2.1.75
   Hydroxymethylbilane -> UroporphyrinogenIII + H2O  (cytosol)

14. S-Adenosyl-L-methionine:uroporphyrin-III C-methyltransferase, EC 2.1.1.107
   2 S-Adenosyl-L-methionine + UroporphyrinogenIII -> 2 S-Adenosyl-homocysteine + H+ + Precorrin 2  (cytosol)

15. S-Adenosyl-L-methionine:uroporphyrin-III C-methyltransferase, EC 1.3.1.76
   Precorrin 2 + NAD -> Sirohydrochlorin + NADH + 2 H+  (cytosol)

16. S-Adenosyl-L-methionine:uroporphyrin-III C-methyltransferase, EC 4.99.1.4
   Sirohydrochlorin + Fe2+ -> 2 H+ + Siroheme  (cytosol)

Subsystem: Porphyrin and chlorophyll metabolism